Nucleotide interconversion in Enterococcus faecalis T14
Subsystem of AGORA2 Enterococcus faecalis T14, a genome-scale metabolic model of Enterococcus faecalis T14, version 2.01. It holds 67 reactions and 34 genes.

1. 2,3-Cyclic UMP 3-nucleotidohydrolase, EC 3.1.4.16
   2,3-cyclic UMP(1-) + H2O → 3-UMP(2-) + H+  (cytosol)
   Genes: UCQ_RS16385 or UCQ_RS04130

2. 2,3-Cyclic CMP 3-nucleotidohydrolase, EC 3.1.4.16
   2,3-Cyclic CMP + H2O → 3-cmp + H+  (cytosol)
   Genes: UCQ_RS16385 or UCQ_RS04130

3. 2,3-Cyclic AMP 3-nucleotidohydrolase, EC 3.1.4.16
   2,3-Cyclic AMP + H2O → 3-AMP(2-) + H+  (cytosol)
   Genes: UCQ_RS16385 or UCQ_RS04130

4. 2,3-Cyclic GMP 3-nucleotidohydrolase, EC 3.1.4.16
   2,3-Cyclic GMP + H2O → 3-GMP + H+  (cytosol)
   Genes: UCQ_RS16385 or UCQ_RS04130

5. Adenylate Kinase, EC 2.7.4.3
   AMP + ATP ⇌ 2 ADP  (cytosol)
   Genes: 1158626.3.246_17.peg

6. adenylate kinase (Inorganic triphosphate), EC 2.7.4.3
   AMP + triphosphate(5-) ⇌ ADP + Diphosphate  (cytosol)
   Genes: UCQ_RS04800

7. Adentylate Kinase (GTP), EC 2.7.4.10, 2.7.4.4
   AMP + GTP ⇌ ADP + GDP  (cytosol)
   Genes: 1158626.3.246_17.peg

8. Adenylate Cyclase, EC 4.6.1.1
   ATP → 3,5-cyclic AMP(1-) + Diphosphate  (cytosol)
   Genes: UCQ_RS15545 or UCQ_RS15545

9. ADPribose Diphosphatase, EC 3.6.1.13
   ADPribose + H2O → AMP + 2 H+ + alpha-D-Ribose 5-phosphate  (cytosol)
   Genes: UCQ_RS15665

10. 3, 5-Bisphosphate Nucleotidase, EC 3.1.3.7, 3.1.3.97
   H2O + adenosine 3,5-bismonophosphate(4-) → AMP + phosphate  (cytosol)

11. ATPcytidine 5-Phosphotransferase, EC 2.7.1.213, 2.7.1.48
   ATP + Cytidine → ADP + CMP + H+  (cytosol)
   Genes: UCQ_RS07640

12. cytidine kinase (GTP), EC 2.7.1.213, 2.7.1.48
   Cytidine + GTP → CMP + GDP + H+  (cytosol)
   Genes: UCQ_RS07640

13. Cytidylate Kinase (CMP), EC 2.7.4.14, 2.7.4.25
   ATP + CMP ⇌ ADP + CDP  (cytosol)
   Genes: UCQ_RS11020

14. adenylate kinase (CTP)
   AMP + CTP ⇌ ADP + CDP  (cytosol)
   Genes: 1158626.3.246_17.peg

15. Nucleoside-Diphosphate Kinase (ATP:CDP), EC 2.7.4.6
   ATP + CDP ⇌ ADP + CTP  (cytosol)
   Genes: UCQ_RS08640

16. ribonucleoside-triphosphate reductase (CTP), EC 1.17.4.2
   CTP + Reduced thioredoxin → dCTP + H2O + Oxidized thioredoxin  (cytosol)
   Genes: UCQ_RS15930

17. adenylate kinase (dCTP)
   AMP + dCTP ⇌ ADP + dCDP  (cytosol)
   Genes: 1158626.3.246_17.peg

18. Cytidylate Kinase (dCMP), EC 2.7.4.13, 2.7.4.14, 2.7.4.25
   ATP + dCMP ⇌ ADP + dCDP  (cytosol)
   Genes: UCQ_RS11020

19. Nucleoside-Diphosphate Kinase (ATP:dCDP), EC 2.7.4.6
   ATP + dCDP ⇌ ADP + dCTP  (cytosol)
   Genes: UCQ_RS08640

20. Ribonucleoside-Diphosphate Reductase (CDP), EC 1.17.4.1
   CDP + Reduced thioredoxin → dCDP + H2O + Oxidized thioredoxin  (cytosol)
   Genes: UCQ_RS06170 and UCQ_RS06175 and (UCQ_RS06180 or UCQ_RS10720)

21. Deoxyuridine Kinase (ATP:Deoxyuridine), EC 2.7.1.145, 2.7.1.21
   ATP + Deoxyuridine → ADP + dUMP + H+  (cytosol)
   Genes: UCQ_RS14990

22. Thymidylate Synthase, EC 2.1.1.45
   dUMP + 5,10-Methylenetetrahydrofolate → 7,8-Dihydrofolate + dTMP  (cytosol)
   Genes: 1158626.3.1481_20.peg

23. DTMP Kinase, EC 2.7.4.12, 2.7.4.13, 2.7.4.9
   ATP + dTMP → ADP + dTDP  (cytosol)
   Genes: UCQ_RS15980

24. adenylate kinase (dTTP)
   AMP + dTTP ⇌ ADP + dTDP  (cytosol)
   Genes: 1158626.3.246_17.peg

25. Nucleoside-Diphosphate Kinase (ATP:dTDP), EC 2.7.4.6
   ATP + dTDP ⇌ ADP + dTTP  (cytosol)
   Genes: UCQ_RS08640

26. Deoxyuridine Phosphorylase, EC 2.4.2.1, 2.4.2.2, 2.4.2.3, 2.4.2.4
   Deoxyuridine + phosphate ⇌ 2-Deoxy-D-ribose 1-phosphate + uracil  (cytosol)
   Genes: (UCQ_RS04615 or UCQ_RS04610) or UCQ_RS04560

27. Nucleoside-Diphosphate Kinase (ATP:GDP), EC 2.7.4.6
   ATP + GDP ⇌ ADP + GTP  (cytosol)
   Genes: UCQ_RS08640

28. Nucleoside-Diphosphate Kinase (ATP:UDP), EC 2.7.4.6
   ATP + UDP ⇌ ADP + UTP  (cytosol)
   Genes: 1158626.3.999_16.peg

29. CTP Synthase (NH3), EC 6.3.4.2
   ATP + Ammonium + UTP → ADP + CTP + 2 H+ + phosphate  (cytosol)
   Genes: UCQ_RS09290

30. UTPcytidine 5-phosphotransferase, EC 2.7.1.48
   Cytidine + UTP → CMP + H+ + UDP  (cytosol)
   Genes: UCQ_RS07640

31. ribonucleoside-triphosphate reductase (UTP), EC 1.17.4.2
   Reduced thioredoxin + UTP → dUTP + H2O + Oxidized thioredoxin  (cytosol)
   Genes: UCQ_RS15930

32. adenylate kinase (dUTP)
   AMP + dUTP ⇌ ADP + dUDP  (cytosol)
   Genes: 1158626.3.246_17.peg

33. Nucleoside-Diphosphate Kinase (ATP:dUDP), EC 2.7.4.6
   ATP + dUDP ⇌ ADP + dUTP  (cytosol)
   Genes: UCQ_RS08640

34. Uridine triphosphate:AMP phosphotransferase, EC 2.7.4.10
   AMP + UTP ⇌ ADP + UDP  (cytosol)
   Genes: 1158626.3.246_17.peg

35. 5-Nucleotidase (AMP), EC 3.1.3.5
   AMP + H2O → Adenosine + phosphate  (cytosol)
   Genes: UCQ_RS04130

36. Purine-Nucleoside Phosphorylase (Adenosine), EC 2.4.2.1
   Adenosine + phosphate ⇌ Adenine + alpha-D-Ribose 1-phosphate  (cytosol)
   Genes: UCQ_RS04615 or UCQ_RS04610

37. adenine deaminase, EC 3.5.4.2
   Adenine + H2O + H+ → Hypoxanthine + Ammonium  (cytosol)
   Genes: UCQ_RS09795

38. hypoxanthine dehydrogenase, EC 1.17.1.4
   H2O + Hypoxanthine + NAD+ → H+ + NADH + Xanthine  (cytosol)
   Genes: UCQ_RS15065 or UCQ_RS15065

39. Purine-Nucleoside Phosphorylase (Xanthosine), EC 2.4.2.-, 2.4.2.1
   phosphate + xanthosine ⇌ alpha-D-Ribose 1-phosphate + Xanthine  (cytosol)
   Genes: UCQ_RS04615 or UCQ_RS04610

40. Ribonucleoside-Diphosphate Reductase (ADP), EC 1.17.4.1
   ADP + Reduced thioredoxin → dADP + H2O + Oxidized thioredoxin  (cytosol)
   Genes: (UCQ_RS06180 or UCQ_RS10720) and UCQ_RS06175 and UCQ_RS06170

41. adenylate kinase (dATP)
   AMP + dATP ⇌ ADP + dADP  (cytosol)
   Genes: 1158626.3.246_17.peg

42. guanylate kinase (GMPdATP), EC 2.7.4.8
   dATP + GMP ⇌ dADP + GDP  (cytosol)
   Genes: UCQ_RS17745 or UCQ_RS15185

43. Nucleoside-Diphosphate Kinase (ATP:dADP), EC 2.7.4.6
   ATP + dADP ⇌ ADP + dATP  (cytosol)
   Genes: UCQ_RS08640

44. ATP:AMP Phosphotransferase Ec:2.7.4.11
   ATP + dAMP(2-) ⇌ ADP + dADP  (cytosol)
   Genes: UCQ_RS04800

45. Ribonucleoside-Diphosphate Reductase (GDP), EC 1.17.4.1
   GDP + Reduced thioredoxin → dGDP + H2O + Oxidized thioredoxin  (cytosol)
   Genes: UCQ_RS06170 and UCQ_RS06175 and (UCQ_RS06180 or UCQ_RS10720)

46. adenylate kinase (dGTP)
   AMP + dGTP ⇌ ADP + dGDP  (cytosol)
   Genes: 1158626.3.246_17.peg

47. Deoxyguanylate Kinase (dGMP:ATP), EC 2.7.4.12, 2.7.4.13, 2.7.4.8
   ATP + dGMP ⇌ ADP + dGDP  (cytosol)
   Genes: UCQ_RS17745 or UCQ_RS15185

48. Nucleoside-Diphosphate Kinase (ATP:dGDP), EC 2.7.4.6
   ATP + dGDP ⇌ ADP + dGTP  (cytosol)
   Genes: UCQ_RS08640

49. Ribonucleoside-Diphosphate Reductase (UDP), EC 1.17.4.1
   Reduced thioredoxin + UDP → dUDP + H2O + Oxidized thioredoxin  (cytosol)
   Genes: (UCQ_RS10720 or UCQ_RS06180) and UCQ_RS06175 and UCQ_RS06170

50. ribonucleoside-triphosphate reductase (ATP), EC 1.17.4.2
   ATP + Reduced thioredoxin → dATP + H2O + Oxidized thioredoxin  (cytosol)
   Genes: UCQ_RS15930

51. ribonucleoside-triphosphate reductase (GTP), EC 1.17.4.2
   GTP + Reduced thioredoxin → dGTP + H2O + Oxidized thioredoxin  (cytosol)
   Genes: UCQ_RS15930

52. Thymidine Kinase (ATP:Thymidine), EC 2.7.1.145, 2.7.1.21
   ATP + Thymidine → ADP + dTMP + H+  (cytosol)
   Genes: UCQ_RS14990

53. uridylate kinase (UMP), EC 2.7.4.22
   ATP + UMP → ADP + UDP  (cytosol)
   Genes: 1158626.3.2122_15.peg

54. Adenylosuccinate Synthase, EC 6.3.4.4
   L-aspartate + GTP + IMP → N6-(1,2-Dicarboxyethyl)-AMP + GDP + 2 H+ + phosphate  (cytosol)
   Genes: 1158626.3.66.peg

55. ITPcytidine 5-phosphotransferase, EC 2.7.4.14
   Cytidine + ITP(3-) → CMP + H+ + IDP(3-)  (cytosol)
   Genes: UCQ_RS11020

56. Nucleoside-Diphosphate Kinase (ATP:IDP), EC 2.7.4.6
   ATP + IDP(3-) ⇌ ADP + ITP(3-)  (cytosol)
   Genes: UCQ_RS08640

57. Deoxyadenosine Deaminase, EC 3.5.4.4
   2-deoxyadenosine + H2O + H+ → Deoxyinosine + Ammonium  (cytosol)
   Genes: UCQ_RS04545

58. Deoxyadenosine Kinase, EC 2.7.1.145, 2.7.1.74, 2.7.1.76
   ATP + 2-deoxyadenosine → ADP + dAMP(2-) + H+  (cytosol)
   Genes: UCQ_RS07280 and UCQ_RS07280

59. 5-Nucleotidase (dAMP), EC 3.1.3.5, 3.1.3.89
   dAMP(2-) + H2O → 2-deoxyadenosine + phosphate  (cytosol)
   Genes: UCQ_RS04130

60. Guanylate Kinase (GMP:ATP), EC 2.7.4.8
   ATP + GMP ⇌ ADP + GDP  (cytosol)
   Genes: UCQ_RS17745 or UCQ_RS15185

61. GMP Reductase, EC 1.7.1.7
   GMP + 2 H+ + NADPH → IMP + NADP+ + Ammonium  (cytosol)
   Genes: 1158626.3.2151.peg

62. IMP Dehydrogenase, EC 1.1.1.205
   H2O + IMP + NAD+ → H+ + NADH + Xanthosine 5-phosphate  (cytosol)
   Genes: 1158626.3.1808_19.peg or 1158626.3.189_19.peg

63. GMP Synthase, EC 6.3.5.2
   ATP + L-glutamine + H2O + Xanthosine 5-phosphate → AMP + L-glutamate + GMP + 2 H+ + Diphosphate  (cytosol)
   Genes: 1158626.3.4_17.peg

64. 5-Nucleotidase (GMP), EC 3.1.3.5
   GMP + H2O → Guanosine + phosphate  (cytosol)
   Genes: UCQ_RS04130

65. 5-Nucleotidase (XMP), EC 3.1.3.5
   H2O + Xanthosine 5-phosphate → phosphate + xanthosine  (cytosol)
   Genes: UCQ_RS04130

66. 5-Nucleotidase (dGMP), EC 3.1.3.5, 3.1.3.89
   dGMP + H2O → Deoxyguanosine + phosphate  (cytosol)
   Genes: UCQ_RS04130

67. ATP:Deoxyguanosine 5-Phosphotransferase, EC 2.7.1.113
   ATP + Deoxyguanosine → ADP + dGMP + H+  (cytosol)
   Genes: UCQ_RS07280 and UCQ_RS07280

Genes: UCQ_RS16385, UCQ_RS04130, UCQ_RS09795, 1158626.3.246_17.peg, UCQ_RS04800, UCQ_RS15545, UCQ_RS15665, 1158626.3.66.peg, UCQ_RS09290, UCQ_RS07640, UCQ_RS11020, UCQ_RS04545, UCQ_RS07280, UCQ_RS17745, UCQ_RS15185, UCQ_RS15980, UCQ_RS14990, UCQ_RS04615, UCQ_RS04610, UCQ_RS04560, 1158626.3.2151.peg, 1158626.3.4_17.peg, UCQ_RS15065, 1158626.3.1808_19.peg, 1158626.3.189_19.peg, UCQ_RS08640, 1158626.3.999_16.peg, UCQ_RS06180, UCQ_RS10720, UCQ_RS06175, UCQ_RS06170, UCQ_RS15930, 1158626.3.1481_20.peg, 1158626.3.2122_15.peg